Path2Models BMID000000140465: Riboflavin metabolism
Organism: Aggregatibacter aphrophilus (strain NJ8700)
12 reactions and 14 genes.
The model assigns no subsystems; reactions are grouped by the KEGG pathway of their KEGG reaction, so a group may be only a fragment of its pathway. Arrows are two-way because the pipeline did not curate directions.

- H(+) + ATP + flavin mononucleotide <=> diphosphate(3-) + FAD in the intracellular. ATP:FMN adenylyltransferase (EC 2.7.7.2), encoded by NT05HA_2345 or MetaCyc_GHVL_2305_MONOMER.
- 3 H2O + GTP <=> 2 H(+) + diphosphate(3-) + formate + 2,5-diamino-4-hydroxy-6-(5-phosphonatoribosylamino)pyrimidine(3-) in the intracellular. GTP 7,8-8,9-dihydrolase (diphosphate-forming) (EC 3.5.4.25), encoded by NT05HA_0625 or MetaCyc_GHVL_612_MONOMER.
- H(+) + H2O + 2,5-diamino-4-hydroxy-6-(5-phosphonatoribosylamino)pyrimidine(3-) <=> NH4(+) + 5-amino-6-(5-phospho-D-ribosylamino)uracil in the intracellular. 2,5-Diamino-6-hydroxy-4-(5-phosphoribosylamino)-pyrimidine 2-aminohydrolase (EC 3.5.4.26), encoded by NT05HA_1102 or MetaCyc_GHVL_1070_MONOMER.
- H(+) + 5-amino-6-(5-phospho-D-ribosylamino)uracil + NADPH <=> 5-amino-6-(5-phospho-D-ribitylamino)uracil + NADP(+) in the intracellular. 5-amino-6-(5-phosphoribitylamino)uracil:NADP+ 1'-oxidoreductase (EC 1.1.1.193), encoded by NT05HA_1102 or MetaCyc_GHVL_1070_MONOMER.
- 5-amino-6-(D-ribitylamino)uracil + phosphate <=> 5-amino-6-(5-phospho-D-ribitylamino)uracil + H2O in the intracellular. R07280 (EC 3.1.3.-), no gene assigned.
- 2 H(+) + flavin mononucleotide + NADPH <=> FMNH2 + NADP(+) in the intracellular. FMNH2:NADP+ oxidoreductase (EC 1.5.1.-, 1.5.1.29, 1.5.1.38, 1.5.1.39), encoded by MetaCyc_GHVL_2232_MONOMER.
- H(+) + 1-deoxy-L-glycero-tetrulose 4-phosphate + formate <=> D-ribulose 5-phosphate(2-) in the intracellular. D-ribulose 5-phosphate formate-lyase (L-3,4-dihydroxybutan-2-one 4-phosphate-forming) (EC 4.1.99.12), encoded by NT05HA_1865 or MetaCyc_GHVL_1828_MONOMER.
- H2O + flavin mononucleotide <=> riboflavin + phosphate in the intracellular. riboflavin-5-phosphate phosphohydrolase (acid optimum) (EC 3.1.3.-, 3.1.3.2), encoded by NT05HA_2100.
- H(+) + flavin mononucleotide + ADP <=> riboflavin + ATP in the intracellular. ATP:riboflavin 5'-phosphotransferase (EC 2.7.1.26), encoded by NT05HA_2345 or MetaCyc_GHVL_2305_MONOMER.
- H(+) + riboflavin + 5-amino-6-(D-ribitylamino)uracil <=> H(+) + 2 6,7-dimethyl-8-(1-D-ribityl)lumazine in the intracellular. 6,7-Dimethyl-8-(1-D-ribityl)lumazine:6,7-dimethyl-8-(1-D-ribityl)lumazine 2,3-butanediyltransferase (EC 2.5.1.9), encoded by NT05HA_0907 or MetaCyc_GHVL_878_MONOMER.
- H(+) + 6,7-dimethyl-8-(1-D-ribityl)lumazine + 2 H2O + phosphate <=> H(+) + 1-deoxy-L-glycero-tetrulose 4-phosphate + 5-amino-6-(D-ribitylamino)uracil in the intracellular. 5-amino-6-(D-ribitylamino)uracil butanedionetransferase (EC 2.5.1.78, 2.5.1.9), encoded by NT05HA_0683 or MetaCyc_GHVL_668_MONOMER.
- H(+) + CDP + flavin mononucleotide <=> riboflavin + CTP(3-) in the intracellular. CTP:riboflavin 5'-phosphotransferase (EC 2.7.1.161), encoded by NT05HA_2345.